One subsystem of SRR9220096.asm1 (Gibbons-Lab/2021_microbiome_course_data), a genome-scale metabolic model of an organism or community that the file does not name: 13 reactions and 13 genes.
The model file names no subsystems; reactions are grouped by the subsystem or pathway that their identifiers have in BiGG, VMH, KEGG or MetaCyc, so a group may be only a fragment of its pathway.

1. 3-sulfino-alanine transaminase (irreversible), EC 2.6.1.1
   3-Sulfino-L-alanine + 2-Oxoglutarate + H+ <=> 3-Sulfinopyruvate + L-Glutamate  (cytosol)
   Genes: k141_44_8 or k141_45_96

2. Alanyl aminopeptidase (cys-gly), EC 3.4.11.1, 3.4.11.2, 3.4.11.23, 3.4.13.-, 3.4.13.18
   Cys Gly + H2O => L-Cysteine + Glycine  (cytosol)
   Genes: k141_26_24 or k141_41_13 or k141_44_46

3. Cysteine Desulfhydrase, EC 4.4.1.1, 4.4.1.28, 4.4.1.8
   L-Cysteine + H2O => Hydrogen sulfide + Ammonium + Pyruvate  (cytosol)
   Genes: k141_48_1 or k141_70_29 or k141_74_19

4. Cysteine synthase, EC 2.5.1.47, 2.5.1.65
   O-Acetyl-L-serine + Hydrogen sulfide => Acetate + L-Cysteine + H+  (cytosol)
   Genes: k141_1_44 or k141_74_19

5. Cysteine transaminase, EC 2.6.1.1, 2.6.1.3
   2-Oxoglutarate + L-Cysteine => L-Glutamate + Mercaptopyruvate  (cytosol)
   Genes: k141_44_8 or k141_45_96

6. Cysteine synthase, EC 2.5.1.47, 2.5.1.65
   O-Acetyl-L-serine + Hydrogen sulfide => Acetate + L-Cysteine + H+  (cytosol)
   Genes: k141_1_44

7. ASPA2
   3-Sulfino-L-alanine + 2-Oxoglutarate + H+ => 3-Sulfinopyruvate + L-Glutamate  (cytosol)
   Genes: k141_44_8

8. Phosphoadenylyl-sulfate reductase (thioredoxin), EC 1.8.4.8
   3'-Phosphoadenylyl sulfate + Reduced thioredoxin => 2 H+ + Adenosine 3',5'-bisphosphate + Sulfite + Oxidized thioredoxin  (cytosol)
   Genes: k141_72_77

9. Sulfite reductase (NADPH2), EC 1.8.1.2
   5 H+ + 3 NADPH + Sulfite => 3 H2O + Hydrogen sulfide + 3 NADP+  (cytosol)
   Genes: k141_72_37

10. Serine O-acetyltransferase, EC 2.3.1.30
   Acetyl-CoA + L-Serine <=> O-Acetyl-L-serine + CoA  (cytosol)
   Genes: k141_45_68

11. Cysteine synthase  Thiosulfate, EC 2.5.1.47, 2.5.1.49, 4.2.99.8
   O-Acetyl-L-serine + Reduced thioredoxin + Thiosulfate => Acetate + L-Cysteine + H+ + Sulfite + Oxidized thioredoxin  (cytosol)
   Genes: k141_1_44 or k141_74_19

12. O-acetyl-L-serine sulfhydrylase, EC 2.5.1.47
   O-Acetyl-L-serine + Thiosulfate => Acetate + S-Sulfo-L-cysteine  (cytosol)
   Genes: k141_1_44 or k141_21_17

13. S-sulfo-L-cysteine sulfite lyase
   2 Reduced glutathione + S-Sulfo-L-cysteine => L-Cysteine + Oxidized glutathione + H+ + Sulfite  (cytosol)

Genes: k141_44_8, k141_45_96, k141_1_44, k141_74_19, k141_26_24, k141_41_13, k141_44_46, k141_48_1, k141_70_29, k141_72_77, k141_45_68, k141_21_17, k141_72_37

Subsystem: Cysteine Metabolism